Lactobacillus brevis strain JK09-- (Tjmoutinho/Lactobacillus): Pantothenate and CoA biosynthesis
Organism: Levilactobacillus brevis
10 reactions and 5 genes.
The model file names no subsystems; reactions are grouped by the subsystem or pathway that their identifiers have in BiGG, VMH, KEGG or MetaCyc, so a group may be only a fragment of its pathway.

reaction | equation | compartment | EC | gene rule | PMID
rxn12510_c: ATP:pantothenate 4'-phosphotransferase | ATP + PAN <=> ADP + H+ + 4-phosphopantothenate | cytosol | 2.7.1.33 | 1580_._132_._peg_._2381 or 1580_._132_._peg_._2381 | -
rxn09177_c: (R)-4'-Phosphopantothenate:L-cysteine ligase | CTP + L-Cysteine + 4-phosphopantothenate => PPi + CMP + 2 H+ + (R)-4'-Phosphopantothenoyl-L-cysteine | cytosol | 6.3.2.5 | 1580_._132_._peg_._2166 | -
rxn03047_c: ATP:pantothenate 4'-phosphotransferase | ATP + N-Pantothenoylcysteine <=> ADP + H+ + (R)-4'-Phosphopantothenoyl-L-cysteine | cytosol | 2.7.1.33 | 1580_._132_._peg_._2381 | -
rxn02341_c: N-[(R)-4'-Phosphopantothenoyl]-L-cysteine carboxy-lyase | H+ + (R)-4'-Phosphopantothenoyl-L-cysteine => CO2 + Phosphopantetheine | cytosol | 4.1.1.36 | 1580_._132_._peg_._2166 and 1580_._132_._peg_._2166 | -
rxn02175_c: ATP:pantetheine-4'-phosphate adenylyltransferase | ATP + Phosphopantetheine <=> PPi + Dephospho-CoA | cytosol | 2.7.7.3 | 1580_._132_._peg_._978 | -
rxn00100_c: ATP:dephospho-CoA 3'-phosphotransferase | ATP + Dephospho-CoA => ADP + CoA + H+ | cytosol | 2.7.1.24 | 1580_._132_._peg_._662 | -
rxn02128_c: ATP:pantothenate 4'-phosphotransferase | ATP + Pantetheine <=> ADP + H+ + Phosphopantetheine | cytosol | 2.7.1.33, 2.7.1.34 | 1580_._132_._peg_._2381 | -
rxn12512_c: (R)-4'-Phosphopantothenate:L-cysteine ligase | ATP + L-Cysteine + 4-phosphopantothenate => PPi + AMP + 2 H+ + (R)-4'-Phosphopantothenoyl-L-cysteine | cytosol | 6.3.2.5, 6.3.2.51 | 1580_._132_._peg_._2166 | -
rxn01790_c: (R)-Pantoate:NADP+ 2-oxidoreductase | NADP + Pantoate <=> NADPH + H+ + 2-Dehydropantoate | cytosol | 1.1.1.169 | 1580_._132_._peg_._2010 or 1580_._132_._peg_._2010 | -
rxn06023_c: CoA:apo-[acyl-carrier-protein] pantetheinephosphotransferase | CoA + apo-ACP => Adenosine 3-5-bisphosphate + ACP | cytosol | 2.7.8.-, 2.7.8.7 | - | -